One subsystem of Gut microbiome atlas model msp_0104, a genome-scale metabolic model of Emergencia timonensis (metagenomic species pangenome msp_0104): 8 reactions.
The model file names no subsystems; reactions are grouped by the subsystem or pathway that their identifiers have in BiGG, VMH, KEGG or MetaCyc, so a group may be only a fragment of its pathway.

1. D-Glucitol:NAD+ 2-oxidoreductase, EC 1.1.1.14, 1.1.1.15
   NAD + Sorbitol ⇌ NADH + H+ + D-Fructose  (cytosol)

2. GDP-D-mannose:NAD+ 6-oxidoreductase, EC 1.1.1.132
   H2O + 2 NAD + GDP-mannose → 2 NADH + 3 H+ + GDP-D-mannuronate  (cytosol)

3. L-Fuculose-1-phosphate lactaldehyde-lyase, EC 4.1.2.17
   L-Fuculose1-phosphate ⇌ Glycerone-phosphate + L-Lactaldehyde  (cytosol)

4. L-Rhamnulose-1-phosphate lactaldehyde-lyase, EC 4.1.2.19
   L-Rhamnulose 1-phosphate ⇌ Glycerone-phosphate + L-Lactaldehyde  (cytosol)

5. D-Fructose 1-phosphate D-glyceraldehyde-3-phosphate-lyase, EC 4.1.2.13
   D-fructose-1-phosphate → Glycerone-phosphate + D-Glyceraldehyde  (cytosol)

6. L-Rhamnofuranose:NAD+ 1-oxidoreductase, EC 1.1.1.173
   NAD + L-Rhamnofuranose ⇌ NADH + H+ + L-Rhamno-1,4-lactone  (cytosol)

7. Protein-N(pai)-phosphohistidine:sugar N(pai)-phosphotransferase, EC 2.7.1.69
   H+ + D-Mannose + Protein N-pros-phosphohistidine → D-mannose-6-phosphate + Protein histidine  (cytosol)

8. D-Mannose 6-phosphate 1,6-phosphomutase, EC 5.4.2.8
   D-mannose-6-phosphate ⇌ D-Mannose1-phosphate  (cytosol)

Subsystem: Fructose and mannose metabolism